AGORA2 Bacillus subtilis subsp subtilis str JH642: Citric acid cycle
Organism: Bacillus subtilis subsp subtilis str JH642
18 reactions and 19 genes.

1. aconitase (half-reaction A, Citrate hydro-lyase), EC 4.2.1.3
   Citrate <=> cis-Aconitate + Water  (cytosol)
   Genes: JH642_RS09885 and JH642_RS09885

2. aconitase (half-reaction B, Isocitrate hydro-lyase), EC 4.2.1.3
   cis-Aconitate + Water <=> Isocitrate  (cytosol)
   Genes: JH642_RS09885 and JH642_RS09885

3. isocitrate dehydrogenase NAD irreversible
   Isocitrate + Nicotinamide adenine dinucleotide => 2-Oxoglutarate + Carbon dioxide + Nicotinamide adenine dinucleotide - reduced  (cytosol)

4. 2-oxoglutarate dehydrogenase, EC 1.2.4.2
   2-Oxoglutarate + proton + Thiamine diphosphate => 3-Carboxy-1-hydroxypropyl-ThPP + Carbon dioxide  (cytosol)
   Genes: 535025.4.3164_12.peg or 535025.4.3165_11.peg or 535025.4.3166_11.peg

5. 3-Carboxy-1-hydroxypropyl-ThPP:lipoamide, EC 1.2.4.2
   3-Carboxy-1-hydroxypropyl-ThPP + lipoamide <=> S-Succinyldihydrolipoamide + Thiamine diphosphate  (cytosol)
   Genes: 535025.4.3164_12.peg or 535025.4.3165_11.peg or 535025.4.3166_11.peg

6. Isocitrate Dehydrogenase (NADP), EC 1.1.1.42
   Isocitrate + Nicotinamide adenine dinucleotide phosphate => 2-Oxoglutarate + Carbon dioxide + Nicotinamide adenine dinucleotide phosphate - reduced  (cytosol)
   Genes: 535025.4.4169_7.peg

7. Citrate Lyase, EC 4.1.3.6
   Citrate => Acetate + Oxaloacetate  (cytosol)

8. Malate Dehydrogenase, EC 1.1.1.299, 1.1.1.37
   L-malate + Nicotinamide adenine dinucleotide <=> proton + Nicotinamide adenine dinucleotide - reduced + Oxaloacetate  (cytosol)
   Genes: 535025.4.4168_38.peg

9. Oxaloacetate synthase, reversible, EC 2.3.3.1, 2.3.3.3, 4.1.3.7
   Citrate + Coenzyme A + proton <=> Acetyl-CoA + Water + Oxaloacetate  (cytosol)
   Genes: 535025.4.2081.peg or 535025.4.4170.peg

10. phosphoenolpyruvate carboxykinase, EC 4.1.1.49
   ATP + Oxaloacetate => ADP + Carbon dioxide + Phosphoenolpyruvate  (cytosol)
   Genes: 535025.4.4321_20.peg

11. succinate dehydrogenase, EC 1.3.5.2
   Flavin adenine dinucleotide oxidized + Succinate <=> Flavin adenine dinucleotide reduced + Fumarate  (cytosol)
   Genes: JH642_RS15415 and JH642_RS15425 and JH642_RS15420

12. Fumarase, EC 4.2.1.2
   Fumarate + Water <=> L-malate  (cytosol)
   Genes: 535025.4.383_36.peg

13. malic enzyme (NAD), EC 1.1.1.38
   L-malate + Nicotinamide adenine dinucleotide => Carbon dioxide + Nicotinamide adenine dinucleotide - reduced + Pyruvate  (cytosol)
   Genes: JH642_RS16160 or JH642_RS20005

14. succinate dehyrdogenase, EC 1.3.99.1
   Flavin adenine dinucleotide reduced + Ubiquinone-8 <=> Flavin adenine dinucleotide oxidized + Ubiquinol-8  (cytosol)
   Genes: (JH642_RS15420 and JH642_RS15415) or JH642_RS15425

15. succinate dehydrogenase (irreversible), EC 1.3.5.2
   Ubiquinone-8 + Succinate => Fumarate + Ubiquinol-8  (cytosol)
   Genes: 535025.4.4092_28.peg or 535025.4.4094_32.peg

16. succinate dehydrogenase (irreversible) (menaquinone8)
   Menaquinone 8 + Succinate => Fumarate + Menaquinol 8  (cytosol)
   Genes: 535025.4.4092_28.peg or 535025.4.4094_32.peg

17. succinyl-CoA synthetase (ADP-forming), EC 6.2.1.5
   ATP + Coenzyme A + Succinate <=> ADP + hydrogenphosphate + Succinyl-CoA  (cytosol)
   Genes: 535025.4.2807_21.peg or 535025.4.2808_20.peg

18. succinyl-CoA:enzyme N6-(dihydrolipoyl)lysine S-succinyltransferase, irreversible
   dihydrolipoamide + Succinyl-CoA => S-Succinyldihydrolipoamide + Coenzyme A  (cytosol)
   Genes: 535025.4.3164_12.peg or 535025.4.3165_11.peg or 535025.4.3166_11.peg